Vitamin B6 metabolism in Homo sapiens
Subsystem of Generic genome-scale metabolic model of Homo sapiens (QuantitativeBiology/ai-hackathon-humangem), a genome-scale metabolic model of Homo sapiens. It holds 11 reactions and 7 genes.

1. pyridoxal-5'-phosphate phosphohydrolase, EC 3.1.3.74
   H2O + pyridoxal-phosphate => Pi + pyridoxal  (cytosol)
   Genes: SH3BP1 or PHOSPHO2 or KLHL23 or PDXP
   Evidence: PMID 1322411, 14522954

2. ATP:pyridoxal 5'-phosphotransferase, EC 2.7.1.35
   ATP + pyridoxal => ADP + H+ + pyridoxal-phosphate  (cytosol)
   Genes: PDXK
   Evidence: PMID 6088736

3. pyridoxine:oxygen oxidoreductase (deaminating), EC 1.1.3.12, 1.4.3.5
   H2O2 + pyridoxal <=> O2 + pyridoxine  (cytosol)
   Genes: PNPO
   Evidence: PMID 6088736, 9601034

4. ATP:pyridoxine 5'-phosphotransferase, EC 2.7.1.35
   ATP + pyridoxine => ADP + H+ + pyridoxine-phosphate  (cytosol)
   Genes: PDXK
   Evidence: PMID 6088736

5. pyridoxine 5'-phosphate:oxygen oxidoreductase, EC 1.4.3.5
   O2 + pyridoxine-phosphate => H2O2 + pyridoxal-phosphate  (cytosol)
   Genes: PNPO
   Evidence: PMID 6088736, 9601034

6. pyridoxine-5'-phosphate phosphohydrolase, EC 3.1.3.74
   H2O + pyridoxine-phosphate => Pi + pyridoxine  (cytosol)
   Genes: PHOSPHO2 or PDXP

7. pyridoxal:oxygen 4-oxidoreductase, EC 1.2.3.1
   H2O + O2 + pyridoxal => 4-pyridoxate + H2O2  (cytosol)
   Genes: AOX1

8. ATP:pyridoxal 5'-phosphotransferase, EC 2.7.1.35
   ATP + pyridoxamine => ADP + H+ + pyridoxamine-phosphate  (cytosol)
   Genes: PDXK
   Evidence: PMID 6088736

9. pyridoxamine-5'-phosphate:oxygen oxidoreductase (deaminating), EC 1.4.3.5
   H2O + O2 + pyridoxamine-phosphate => H+ + H2O2 + NH3 + pyridoxal-phosphate  (cytosol)
   Genes: PNPO
   Evidence: PMID 6088736, 9601034

10. pyridoxamine-5'-phosphate phosphohydrolase, EC 3.1.3.74
   H2O + pyridoxamine-phosphate => Pi + pyridoxamine  (cytosol)
   Genes: PHOSPHO2 or PDXP

11. pyridoxamine:oxygen oxidoreductase (deaminating), EC 1.4.3.5
   H2O + O2 + pyridoxamine => H+ + H2O2 + NH3 + pyridoxal  (cytosol)
   Genes: PNPO
   Evidence: PMID 6088736, 9601034